Path2Models BMID000000142341: Fructose and mannose metabolism
Organism: Escherichia coli OR:K5:H- (strain ABU 83972)
34 reactions and 71 genes.
The model assigns no subsystems; reactions are grouped by the KEGG pathway of their KEGG reaction, so a group may be only a fragment of its pathway. Arrows are two-way because the pipeline did not curate directions.

reaction | equation | compartment | EC | gene rule | PMID
D-fructose-1,6-bisphosphate D-glyceraldehyde-3-phosphate-lyase (glycerone-phosphate-forming) | D-fructofuranose 1,6-bisphosphate(4-) <-> D-glyceraldehyde 3-phosphate + glycerone phosphate | intracellular | 4.1.2.13 | ECABU_c24270 or ECABU_c32050 or ECABU_c41170 or ECABU_c41180 or MetaCyc_GI9N_3811_MONOMER or MetaCyc_GI9N_4267_MONOMER or MetaCyc_GI9N_2364_MONOMER or MetaCyc_GI9N_3118_MONOMER or MetaCyc_GI9N_4006_MONOMER or MetaCyc_GI9N_4007_MONOMER | -
D-glyceraldehyde-3-phosphate aldose-ketose-isomerase | glycerone phosphate <-> D-glyceraldehyde 3-phosphate | intracellular | 5.3.1.1 | ECABU_c44250 or MetaCyc_GI9N_4308_MONOMER | -
D-Fructose 1-phosphate D-glyceraldehyde-3-phosphate-lyase | D-glyceraldehyde + glycerone phosphate <-> D-fructofuranose 1-phosphate(2-) | intracellular | 4.1.2.13 | ECABU_c24270 or ECABU_c32050 or ECABU_c41170 or ECABU_c41180 or MetaCyc_GI9N_3811_MONOMER or MetaCyc_GI9N_4267_MONOMER or MetaCyc_GI9N_2364_MONOMER or MetaCyc_GI9N_3118_MONOMER or MetaCyc_GI9N_4006_MONOMER or MetaCyc_GI9N_4007_MONOMER | -
Protein-N(pai)-phosphohistidine:sugar N(pai)-phosphotransferase | 2 H(+) + Protein histidine + D-fructofuranose 1-phosphate(2-) <-> beta-D-fructofuranose + Protein N(pi)-phospho-L-histidine | intracellular | 2.7.1.69 | ECABU_c24980 or ECABU_c25000 or ECABU_c41190 or ECABU_c41200 or ECABU_c41210 | -
Protein-N(pai)-phosphohistidine:sugar N(pai)-phosphotransferase | 2 H(+) + Protein histidine + D-sorbitol-6-phosphate <-> D-mannitol + Protein N(pi)-phospho-L-histidine | intracellular | 2.7.1.69 | ECABU_c32170 or ECABU_c32180 or ECABU_c40360 | -
Protein-N(pai)-phosphohistidine:sugar N(pai)-phosphotransferase | 2 H(+) + D-mannopyranose 6-phosphate(2-) + Protein histidine <-> D-mannopyranose + Protein N(pi)-phospho-L-histidine | intracellular | 2.7.1.69 | ECABU_c20760 or ECABU_c20770 or ECABU_c20780 | -
Protein-N(pai)-phosphohistidine:sugar N(pai)-phosphotransferase | 2 H(+) + D-glucitol 6-phosphate + Protein histidine <-> D-glucitol + Protein N(pi)-phospho-L-histidine | intracellular | 2.7.1.69 | ECABU_c29720 or ECABU_c29730 or ECABU_c29740 | -
Protein-N(pai)-phosphohistidine:sugar N(pai)-phosphotransferase | 2 H(+) + Protein histidine + L-sorbose 1-phosphate <-> L-sorbopyranose + Protein N(pi)-phospho-L-histidine | intracellular | 2.7.1.69 | ECABU_c45390 or ECABU_c45400 or ECABU_c45410 or ECABU_c45420 | -
ATP:D-mannose 6-phosphotransferase | H(+) + D-mannopyranose 6-phosphate(2-) + ADP <-> D-mannopyranose + ATP | intracellular | 2.7.1.1, 2.7.1.7 | ECABU_c20760 or ECABU_c20770 or ECABU_c20780 | -
alpha-D-Glucose aldose-ketose-isomerase | alpha-D-glucose <-> beta-D-fructofuranose | intracellular | 5.3.1.5 | ECABU_c40080 | -
ATP:D-fructose 6-phosphotransferase | H(+) + ADP + beta-D-fructofuranose 6-phosphate(2-) <-> beta-D-fructofuranose + ATP | intracellular | 2.7.1.1, 2.7.1.4 | ECABU_c04720 or ECABU_c41160 | -
ATP:D-fructose 1-phosphotransferase | H(+) + ADP + D-fructofuranose 1-phosphate(2-) <-> beta-D-fructofuranose + ATP | intracellular | 2.7.1.3 | ECABU_c24980 or ECABU_c25000 or ECABU_c41190 or ECABU_c41200 or ECABU_c41210 | -
ATP:D-fructose-1-phosphate 6-phosphotransferase | H(+) + D-fructofuranose 1,6-bisphosphate(4-) + ADP <-> ATP + D-fructofuranose 1-phosphate(2-) | intracellular | 2.7.1.56 | ECABU_c24990 or MetaCyc_GI9N_2434_MONOMER | -
L-Rhamnulose-1-phosphate lactaldehyde-lyase | (S)-lactaldehyde + glycerone phosphate <-> L-rhamnulose 1-phosphate(2-) | intracellular | 4.1.2.19 | ECABU_c44070 or MetaCyc_GI9N_4290_MONOMER | -
ATP:L-rhamnulose 1-phosphotransferase | H(+) + L-rhamnulose 1-phosphate(2-) + ADP <-> L-rhamnulose + ATP | intracellular | 2.7.1.5 | ECABU_c44090 or MetaCyc_GI9N_4292_MONOMER | -
L-Rhamnose ketol-isomerase | L-rhamnulose <-> L-rhamnopyranose | intracellular | 5.3.1.14 | ECABU_c44080 or MetaCyc_GI9N_4291_MONOMER | -
R02438 | L-rhamnofuranose <-> L-rhamnopyranose | intracellular | - | - | -
L-Fuculose-1-phosphate lactaldehyde-lyase | (S)-lactaldehyde + glycerone phosphate <-> L-fuculose 1-phosphate(2-) | intracellular | 4.1.2.17 | ECABU_c30700 or MetaCyc_GI9N_2986_MONOMER | -
ATP:L-fuculose 1-phosphotransferase | H(+) + L-fuculose 1-phosphate(2-) + ADP <-> L-fuculose + ATP | intracellular | 2.7.1.51 | ECABU_c30730 or MetaCyc_GI9N_2989_MONOMER | -
L-fucose aldose-ketose-isomerase | L-fuculose <-> L-fucose | intracellular | 5.3.1.25, 5.3.1.3 | ECABU_c30720 or MetaCyc_GI9N_2988_MONOMER | -
ATP:D-fructose-6-phosphate 1-phosphotransferase | H(+) + D-fructofuranose 1,6-bisphosphate(4-) + ADP <-> ATP + beta-D-fructofuranose 6-phosphate(2-) | intracellular | 2.7.1.11 | ECABU_c19790 or ECABU_c44210 or ECABU_c44310 or ECABU_c47980 or MetaCyc_GI9N_4304_MONOMER | -
D-Fructose-1,6-bisphosphate 1-phosphohydrolase | H2O + D-fructofuranose 1,6-bisphosphate(4-) <-> beta-D-fructofuranose 6-phosphate(2-) + phosphate | intracellular | 3.1.3.11 | ECABU_c44310 or ECABU_c47980 or ECABU_c19790 or ECABU_c44210 or MetaCyc_GI9N_4314_MONOMER or MetaCyc_GI9N_4666_MONOMER | -
D-Mannitol-1-phosphate:NAD+ 5-oxidoreductase | H(+) + NADH(2-) + beta-D-fructofuranose 6-phosphate(2-) <-> NAD(+) + D-sorbitol-6-phosphate | intracellular | 1.1.1.140, 1.1.1.17 | ECABU_c40370 or MetaCyc_GI9N_2893_MONOMER or MetaCyc_GI9N_4424_MONOMER | -
D-sorbitol-6-phosphate:NAD 2-oxidoreductase | H(+) + NADH(2-) + beta-D-fructofuranose 6-phosphate(2-) <-> D-glucitol 6-phosphate + NAD(+) | intracellular | 1.1.1.140 | ECABU_c29750 or ECABU_c45430 | -
D-mannose-6-phosphate aldose-ketose-isomerase | beta-D-fructofuranose 6-phosphate(2-) <-> D-mannopyranose 6-phosphate(2-) | intracellular | 5.3.1.8 | ECABU_c18650 or MetaCyc_GI9N_1823_MONOMER | -
D-mannose 6-phosphate 1,6-phosphomutase | alpha-D-mannose 1-phosphate(2-) <-> D-mannopyranose 6-phosphate(2-) | intracellular | 5.4.2.8 | ECABU_c23810 or MetaCyc_GI9N_2318_MONOMER | -
diphosphate:D-fructose-6-phosphate 1-phosphotransferase | H(+) + D-fructofuranose 1,6-bisphosphate(4-) + phosphate <-> diphosphate(3-) + beta-D-fructofuranose 6-phosphate(2-) | intracellular | 2.7.1.90 | ECABU_c19790 or ECABU_c44210 or ECABU_c44310 or ECABU_c47980 | -
GTP:alpha-D-mannose-1-phosphate guanylyltransferase | H(+) + GTP + alpha-D-mannose 1-phosphate(2-) <-> diphosphate(3-) + GDP-alpha-D-mannose | intracellular | 2.7.7.13 | ECABU_c23820 | -
GDP-mannose 4,6-hydro-lyase (GDP-4-dehydro-6-deoxy-D-mannose-forming) | H2O + GDP-4-dehydro-6-deoxy-alpha-D-mannose(2-) <-> GDP-alpha-D-mannose | intracellular | 4.2.1.47 | ECABU_c23860 or MetaCyc_GI9N_2323_MONOMER | -
GDP:D-mannose-1-phosphate guanylyltransferase | H(+) + GDP-alpha-D-mannose + phosphate <-> H(+) + GDP(2-) + alpha-D-mannose 1-phosphate(2-) | intracellular | 2.7.7.22 | ECABU_c23820 or MetaCyc_GI9N_2319_MONOMER | -
GDP-L-fucose:NADP+ 4-oxidoreductase (3,5-epimerizing) | H(+) + GDP-4-dehydro-6-deoxy-alpha-D-mannose(2-) + NADPH <-> GDP-beta-L-fucose(2-) + NADP(+) | intracellular | 1.1.1.271 | ECABU_c23850 | -
R02261 | pyruvate + (S)-lactaldehyde <-> 2-dehydro-3-deoxy-L-rhamnonate | intracellular | 4.1.2.- | ECABU_c25790 | -
L-Rhamnonate hydro-lyase | H2O + 2-dehydro-3-deoxy-L-rhamnonate <-> L-rhamnonate | intracellular | 4.2.1.90 | ECABU_c25810 | -
alpha-D-mannosyl-3-phosphoglycerate phosphohydrolase | 2-(alpha-D-mannosyl)-D-glycerate + phosphate <-> 2-(alpha-D-mannosyl)-3-phosphonatoglycerate(3-) + H2O | intracellular | 3.1.3.70 | ECABU_c22150 | -